# Xylene degradation - Bacillus thuringiensis serovar finitimus YBT-020
KEGG pathway btf00622
Organism: Bacillus thuringiensis serovar finitimus YBT-020 (Prokaryotes > Bacteria > Bacilli > Bacillus)
The steps and any description are KEGG's general ones. This genome's genes are matched to them by orthology.
Class: Metabolism > Xenobiotics biodegradation and metabolism

Reactions
* 4-Methylcatechol => 2-Hydroxy-5-methyl-cis,cis-muconic semialdehyde. 4-Methylcatechol + Oxygen <=> 2-Hydroxy-5-methyl-cis,cis-muconic semialdehyde (R05295, EC 1.13.11.2). Catalysed by catechol 2,3-dioxygenase: YBT020_21470.
* 2-Hydroxy-5-methyl-cis,cis-muconate <=> 2-Oxo-5-methyl-cis-muconate (R05389, EC 5.3.2.6). Catalysed by 4-oxalocrotonate tautomerase: YBT020_26815.
* 2,3-Dihydroxytoluene => 2-Hydroxy-6-keto-2,4-heptadienoate. 2,3-Dihydroxytoluene + Oxygen <=> 2-Hydroxy-6-keto-2,4-heptadienoate (R04089, EC 1.13.11.2). Catalysed by catechol 2,3-dioxygenase: YBT020_21470.

Compounds on the reference map, across all species
Pyruvate; Acetyl-CoA; Acetaldehyde; Propanoyl-CoA; Propanal; 2-Hydroxy-2,4-pentadienoate; Toluate; 2,3-Dihydroxytoluene; 4-Hydroxy-2-oxopentanoate; 2-Hydroxy-6-keto-2,4-heptadienoate; p-Cymene; p-Cumic alcohol; 4-Isopropylbenzaldehyde; p-Cumate; cis-2,3-Dihydroxy-2,3-dihydro-p-cumate; 2,3-Dihydroxy-p-cumate; 2-Hydroxy-3-carboxy-6-oxo-7-methylocta-2,4-dienoate; 2-Hydroxy-6-oxo-7-methylocta-2,4-dienoate; 1,6-Dihydroxy-5-methylcyclohexa-2,4-dienecarboxylate; cis-1,2-Dihydroxy-4-methylcyclohexa-3,5-diene-1-carboxylate; 4-Methylcatechol; 1,2-Dihydroxy-6-methylcyclohexa-3,5-dienecarboxylate; p-Xylene; 4-Methylbenzyl alcohol; p-Tolualdehyde; 2-Hydroxy-5-methyl-cis,cis-muconic semialdehyde; 4-Hydroxy-2-oxohexanoic acid; m-Xylene; 3-Methylbenzaldehyde; m-Methylbenzoate; o-Xylene; 2-Methylbenzyl alcohol; 2-Methylbenzaldehyde; o-Toluate; 3-Methylbenzyl alcohol; 2-Hydroxy-5-methyl-cis,cis-muconate; 2-Oxo-5-methyl-cis-muconate; 2-Hydroxy-cis-hex-2,4-dienoate

Related pathways
* Glycolysis / Gluconeogenesis; Citrate cycle (TCA cycle); Propanoate metabolism
